Organism: Mus musculus
Category: Metabolic
Propagated by homology from PW017628

## Description
A triglyceride (TG, triacylglycerol, TAG, or triacylglyceride) is an ester derived from glycerol and three fatty acids. Triglycerides are the main constituents of body fat in humans and other animals, as well as vegetable fat. They are also present in the blood to enable the bidirectional transference of adipose fat and blood glucose from the liver, and are a major component of human skin oils. (Wikipedia) De novo biosynthesis of triglycerides is also known as the phosphatidic acid pathway, and it is mainly associated with the liver and adipose tissue. All membrane-localized enzymes are coloured dark green in the image. First, dihydroxyacetone phosphate (or glycerone phosphate) from glycolysis is used by the cytosolic enzyme glycerol-3-phosphate dehydrogenase [NAD(+)] to synthesize sn-glycerol 3-phosphate. Second, the mitochondrial outer membrane enzyme glycerol-3-phosphate acyltransferase esterifies an acyl-group to the sn-1 position of sn-glycerol 3-phosphate to form 1-acyl-sn-glycerol 3-phosphate (lysophosphatidic acid or LPA). The next three steps are localized to the endoplasmic reticulum membrane. The enzyme 1-acyl-sn-glycerol-3-phosphate acyltransferase converts LPA into phosphatidic acid (1,2-diacyl-sn-glycerol 3-phosphate) by esterifying an acyl-group to the sn-2 position of the glycerol backbone. Next, magnesium-dependent phosphatidate phosphatase catalyzes the conversion of phosphatidic acid into diacylglycerol. Last, the enzyme diacylglycerol O-acyltransferase synthesizes triacylglycerol from diacylglycerol and a fatty acyl-CoA.

## Reactions among these elements
1. Dihydroxyacetone phosphate + NADH => Glycerol 3-phosphate + NAD; catalyst: Glycerol-3-phosphate dehydrogenase [NAD(+)], cytoplasmic (Gpd1)
2. Tetradecanoyl-CoA  + Glycerol 3-phosphate => Coenzyme A + LysoPA(14:0/0:0); catalyst: Glycerol-3-phosphate acyltransferase (Gpam), glycerol-3-phosphate acyltransferase
3. LysoPA(14:0/0:0) + Osbondoyl-CoA => Coenzyme A + PA(14:0/22:5(4Z,7Z,10Z,13Z,16Z)); catalyst: 1-Acyl-sn-glycerol-3-phosphate acyltransferase (Agpat2)
4. PA(14:0/22:5(4Z,7Z,10Z,13Z,16Z)) + Water => DG(14:0/22:5(4Z,7Z,10Z,13Z,16Z)/0:0) + Phosphate; catalyst: Phosphatidate phosphatase (Lpin1)
5. DG(14:0/22:5(4Z,7Z,10Z,13Z,16Z)/0:0) + Adrenoyl-CoA => TG(14:0/22:5(4Z,7Z,10Z,13Z,16Z)/22:4(7Z,10Z,13Z,16Z)) + Coenzyme A; catalyst: Diacylglycerol O-acyltransferase

## Proteins
Glycerol-3-phosphate dehydrogenase [NAD(+)], cytoplasmic (Gpd1, P13707)

## Metabolites
Adrenoyl-CoA; Coenzyme A; DG(14:0/22:5(4Z,7Z,10Z,13Z,16Z)/0:0); Dihydroxyacetone phosphate; Glycerol 3-phosphate; Hydrogen Ion; LysoPA(14:0/0:0); NAD; NADH; Osbondoyl-CoA; PA(14:0/22:5(4Z,7Z,10Z,13Z,16Z)); Phosphate; Tetradecanoyl-CoA ; TG(14:0/22:5(4Z,7Z,10Z,13Z,16Z)/22:4(7Z,10Z,13Z,16Z)); Water

Pathway: De Novo Triacylglycerol Biosynthesis TG(14:0/22:5(4Z,7Z,10Z,13Z,16Z)/22:4(7Z,10Z,13Z,16Z)) (PW133811)